Porphyrin and chlorophyll metabolism in an organism that the file does not name
Subsystem of ecModel_batch_improved (Yeast-Species-GEMs, ec_yHMPu5000034710_Kluyveromyces_dobzhanskii_GEM), a genome-scale metabolic model of an organism that the file does not name. It holds 14 reactions and 13 genes.

reaction | equation | compartment | EC | gene rule | PMID
glutamyl-tRNA synthetase | ATP + L-glutamate + tRNA(Glu) -> AMP + diphosphate + Glu-tRNA(Glu) | cytoplasm | 6.1.1.17 | A0A0A8L0D4_9SACH | -
glutamyl-tRNA synthetase | ATP + L-glutamate + tRNA(Glu) -> AMP + diphosphate + Glu-tRNA(Glu) | mitochondrion | 6.1.1.17 | A0A0A8LC56_9SACH | -
5-aminolevulinate synthase (No1) | H+ [mitochondrion] + L-glycine [mitochondrion] + succinyl-CoA [mitochondrion] + 0.00042215 prot_A0A0A8L290 [cytoplasm] -> 5-aminolevulinate [mitochondrion] + CO2 [mitochondrion] + CoA [mitochondrion] | several | - | A0A0A8L290_9SACH | -
porphobilinogen synthase (No1) | 2 5-aminolevulinate + 1.7253e-05 prot_A0A0A8LC25 -> H+ + 2 H2O + porphobilinogen | cytoplasm | - | A0A0A8LC25_9SACH | -
hydroxymethylbilane synthase | H2O + 4 porphobilinogen -> 4 ammonium + preuroporphyrinogen | cytoplasm | 2.5.1.61 | A0A0A8L2D5_9SACH | -
uroporphyrinogen-III synthase | preuroporphyrinogen -> H2O + uroporphyrinogen III | cytoplasm | 4.2.1.75 | A0A0A8L4I1_9SACH | -
uroporphyrinogen methyltransferase | 2 S-adenosyl-L-methionine + uroporphyrinogen III -> H+ + precorrin-2 + 2 S-adenosyl-L-homocysteine | cytoplasm | 2.1.1.107 | A0A0A8L9V1_9SACH | -
sirohydrochlorin dehydrogenase | NAD + precorrin-2 -> H+ + NADH + sirohydrochlorin | cytoplasm | 1.3.1.76, 4.99.1.4 | A0A0A8LAS8_9SACH | -
sirohydrochlorin ferrochetalase | iron(2+) + sirohydrochlorin -> 3 H+ + siroheme | cytoplasm | 1.3.1.76, 4.99.1.4 | A0A0A8LAS8_9SACH | -
uroporphyrinogen decarboxylase (uroporphyrinogen III) (No1) | 4 H+ + uroporphyrinogen III + 0.00087627 prot_A0A0A8LCF3 -> 4 CO2 + coproporphyrinogen III | cytoplasm | - | A0A0A8LCF3_9SACH | -
coproporphyrinogen oxidase (O2 required) | coproporphyrinogen III + 2 H+ + oxygen -> 2 CO2 + 2 H2O + protoporphyrinogen | cytoplasm | 1.3.3.3 | A0A0A8LD56_9SACH | -
protoporphyrinogen oxidase (No1) | 3 oxygen [mitochondrion] + 2 protoporphyrinogen [mitochondrion] + 4.6296e-05 prot_A0A0A8L2V9 [cytoplasm] -> 6 H2O [mitochondrion] + 2 protoporphyrin [mitochondrion] | several | - | A0A0A8L2V9_9SACH | -
ferrochelatase (No1) | iron(2+) [mitochondrion] + protoporphyrin [mitochondrion] + 0.00092593 prot_A0A0A8LBN3 [cytoplasm] -> ferroheme b [mitochondrion] + 2 H+ [mitochondrion] | several | - | A0A0A8LBN3_9SACH | -
Heme O synthase (No1) | farnesyl diphosphate [mitochondrion] + ferroheme b [mitochondrion] + H2O [mitochondrion] + 8.4175e-05 prot_A0A0A8L4H8 [cytoplasm] -> diphosphate [mitochondrion] + heme o [mitochondrion] | several | - | A0A0A8L4H8_9SACH | -